Reactions with no subsystem in Escherichia coli (part 2 of 3)
Subsystem of Escherichia_coli (ChildrenGutMicrobialGEMs), a genome-scale metabolic model of Escherichia coli. It holds 639 reactions.

reaction | equation | compartment | EC | gene rule | PMID
4-methyl-3-oxo-hexanoyl-ACP:NADP+ oxidoreductase | H+ + NADPH + 4-methyl-3-oxo-hexanoyl-ACP ⇌ NADP + 4-methyl-3-hydroxy-hexanoyl-ACP | cytosol | 1.1.1.0 | - | -
4-methyl-3-hydroxy-hexanoyl-ACP hydro-lyase | 4-methyl-3-hydroxy-hexanoyl-ACP → H2O + 4-methyl-trans-hex-2-enoyl-ACP | cytosol | 4.2.1.0 | unknown gene | -
4-methyl-trans-hex-2-enoyl-ACP:NAD+ oxidoreductase (A-specific) | H+ + NADH + 4-methyl-trans-hex-2-enoyl-ACP → NAD + 4-methyl-hexanoyl-ACP | cytosol | 1.3.1.0 | - | -
4-methyl-hexanoyl-ACP:malonyl-[acyl-carrier-protein] C-acyltransferase (decarboxylating) | H+ + Malonyl-acyl-carrierprotein- + 4-methyl-hexanoyl-ACP → ACP + CO2 + 6-methyl-3-oxo-octanoyl-ACP | cytosol | 2.3.1.0 | - | -
6-methyl-3-oxo-octanoyl-ACP:NADP+ oxidoreductase | H+ + NADPH + 6-methyl-3-oxo-octanoyl-ACP ⇌ NADP + 6-methyl-3-hydroxy-octanoyl-ACP | cytosol | 1.1.1.0 | - | -
6-methyl-3-hydroxy-octanoyl-ACP hydro-lyase | 6-methyl-3-hydroxy-octanoyl-ACP → H2O + 6-methyl-trans-oct-2-enoyl-ACP | cytosol | 4.2.1.0 | unknown gene | -
6-methyl-trans-oct-2-enoyl-ACP:NAD+ oxidoreductase (A-specific) | H+ + NADH + 6-methyl-trans-oct-2-enoyl-ACP → NAD + 6-methyl-octanoyl-ACP | cytosol | 1.3.1.0 | - | -
6-methyl-octanoyl-ACP:malonyl-[acyl-carrier-protein] C-acyltransferase (decarboxylating) | H+ + Malonyl-acyl-carrierprotein- + 6-methyl-octanoyl-ACP → ACP + CO2 + 8-methyl-3-oxo-decanoyl-ACP | cytosol | 2.3.1.0 | - | -
8-methyl-3-oxo-decanoyl-ACP:NADP+ oxidoreductase | H+ + NADPH + 8-methyl-3-oxo-decanoyl-ACP ⇌ NADP + 8-methyl-3-hydroxy-decanoyl-ACP | cytosol | 1.1.1.0 | - | -
8-methyl-3-hydroxy-decanoyl-ACP hydro-lyase | 8-methyl-3-hydroxy-decanoyl-ACP → H2O + 8-methyl-trans-dec-2-enoyl-ACP | cytosol | 4.2.1.0 | unknown gene | -
8-methyl-trans-dec-2-enoyl-ACP:NAD+ oxidoreductase (A-specific) | H+ + NADH + 8-methyl-trans-dec-2-enoyl-ACP → NAD + 8-methyl-decanoyl-ACP | cytosol | 1.3.1.0 | - | -
8-methyl-decanoyl-ACP:malonyl-[acyl-carrier-protein] C-acyltransferase (decarboxylating) | H+ + Malonyl-acyl-carrierprotein- + 8-methyl-decanoyl-ACP → ACP + CO2 + 10-methyl-3-oxo-dodecanoyl-ACP | cytosol | 2.3.1.0 | - | -
10-methyl-3-oxo-dodecanoyl-ACP:NADP+ oxidoreductase | H+ + NADPH + 10-methyl-3-oxo-dodecanoyl-ACP ⇌ NADP + 10-methyl-3-hydroxy-dodecanoyl-ACP | cytosol | 1.1.1.0 | - | -
10-methyl-3-hydroxy-dodecanoyl-ACP hydro-lyase | 10-methyl-3-hydroxy-dodecanoyl-ACP → H2O + 10-methyl-trans-dodec-2-enoyl-ACP | cytosol | 4.2.1.0 | unknown gene | -
10-methyl-trans-dodec-2-enoyl-ACP:NAD+ oxidoreductase (A-specific) | H+ + NADH + 10-methyl-trans-dodec-2-enoyl-ACP → NAD + 10-methyl-dodecanoyl-ACP | cytosol | 1.3.1.0 | - | -
10-methyl-dodecanoyl-ACP:malonyl-[acyl-carrier-protein] C-acyltransferase (decarboxylating) | H+ + Malonyl-acyl-carrierprotein- + 10-methyl-dodecanoyl-ACP → ACP + CO2 + 12-methyl-3-oxo-tetra-decanoyl-ACP | cytosol | 2.3.1.0 | - | -
12-methyl-3-oxo-tetra-decanoyl-ACP:NADP+ oxidoreductase | H+ + NADPH + 12-methyl-3-oxo-tetra-decanoyl-ACP ⇌ NADP + 12-methyl-3-hydroxy-tetra-decanoyl-ACP | cytosol | 1.1.1.0 | - | -
12-methyl-3-hydroxy-tetra-decanoyl-ACP hydro-lyase | 12-methyl-3-hydroxy-tetra-decanoyl-ACP → H2O + 12-methyl-trans-tetra-dec-2-enoyl-ACP | cytosol | 4.2.1.0 | unknown gene | -
12-methyl-trans-tetra-dec-2-enoyl-ACP:NAD+ oxidoreductase (A-specific) | H+ + NADH + 12-methyl-trans-tetra-dec-2-enoyl-ACP → NAD + 12-methyl-tetra-decanoyl-ACP | cytosol | 1.3.1.0 | - | -
12-methyl-tetra-decanoyl-ACP:malonyl-[acyl-carrier-protein] C-acyltransferase (decarboxylating) | H+ + Malonyl-acyl-carrierprotein- + 12-methyl-tetra-decanoyl-ACP → ACP + CO2 + 14-methyl-3-oxo-hexa-decanoyl-ACP | cytosol | 2.3.1.0 | - | -
14-methyl-3-oxo-hexa-decanoyl-ACP:NADP+ oxidoreductase | H+ + NADPH + 14-methyl-3-oxo-hexa-decanoyl-ACP ⇌ NADP + 14-methyl-3-hydroxy-hexa-decanoyl-ACP | cytosol | 1.1.1.0 | - | -
14-methyl-3-hydroxy-hexa-decanoyl-ACP hydro-lyase | 14-methyl-3-hydroxy-hexa-decanoyl-ACP → H2O + 14-methyl-trans-hexa-dec-2-enoyl-ACP | cytosol | 4.2.1.0 | unknown gene | -
14-methyl-trans-hexa-dec-2-enoyl-ACP:NAD+ oxidoreductase (A-specific) | H+ + NADH + 14-methyl-trans-hexa-dec-2-enoyl-ACP → NAD + 14-methyl-hexa-decanoyl-ACP | cytosol | 1.3.1.0 | - | -
5-methyl-3-oxo-hexanoyl-ACP:NADP+ oxidoreductase | H+ + NADPH + 5-methyl-3-oxo-hexanoyl-ACP ⇌ NADP + 5-methyl-3-hydroxy-hexanoyl-ACP | cytosol | 1.1.1.0 | - | -
5-methyl-3-hydroxy-hexanoyl-ACP hydro-lyase | 5-methyl-3-hydroxy-hexanoyl-ACP → H2O + 5-methyl-trans-hex-2-enoyl-ACP | cytosol | 4.2.1.0 | unknown gene | -
5-methyl-trans-hex-2-enoyl-ACP:NAD+ oxidoreductase (A-specific) | H+ + NADH + 5-methyl-trans-hex-2-enoyl-ACP → NAD + 5-methyl-hexanoyl-ACP | cytosol | 1.3.1.0 | - | -
5-methyl-hexanoyl-ACP:malonyl-[acyl-carrier-protein] C-acyltransferase (decarboxylating) | H+ + Malonyl-acyl-carrierprotein- + 5-methyl-hexanoyl-ACP → ACP + CO2 + 7-methyl-3-oxo-octanoyl-ACP | cytosol | 2.3.1.0 | - | -
7-methyl-3-oxo-octanoyl-ACP:NADP+ oxidoreductase | H+ + NADPH + 7-methyl-3-oxo-octanoyl-ACP ⇌ NADP + 7-methyl-3-hydroxy-octanoyl-ACP | cytosol | 1.1.1.0 | - | -
7-methyl-3-hydroxy-octanoyl-ACP hydro-lyase | 7-methyl-3-hydroxy-octanoyl-ACP → H2O + 7-methyl-trans-oct-2-enoyl-ACP | cytosol | 4.2.1.0 | unknown gene | -
7-methyl-trans-oct-2-enoyl-ACP:NAD+ oxidoreductase (A-specific) | H+ + NADH + 7-methyl-trans-oct-2-enoyl-ACP → NAD + 7-methyl-octanoyl-ACP | cytosol | 1.3.1.0 | - | -
7-methyl-octanoyl-ACP:malonyl-[acyl-carrier-protein] C-acyltransferase (decarboxylating) | H+ + Malonyl-acyl-carrierprotein- + 7-methyl-octanoyl-ACP → ACP + CO2 + 9-methyl-3-oxo-decanoyl-ACP | cytosol | 2.3.1.0 | - | -
9-methyl-3-oxo-decanoyl-ACP:NADP+ oxidoreductase | H+ + NADPH + 9-methyl-3-oxo-decanoyl-ACP ⇌ NADP + 9-methyl-3-hydroxy-decanoyl-ACP | cytosol | 1.1.1.0 | - | -
9-methyl-3-hydroxy-decanoyl-ACP hydro-lyase | 9-methyl-3-hydroxy-decanoyl-ACP → H2O + 9-methyl-trans-dec-2-enoyl-ACP | cytosol | 4.2.1.0 | unknown gene | -
9-methyl-trans-dec-2-enoyl-ACP:NAD+ oxidoreductase (A-specific) | H+ + NADH + 9-methyl-trans-dec-2-enoyl-ACP → NAD + 9-methyl-decanoyl-ACP | cytosol | 1.3.1.0 | - | -
9-methyl-decanoyl-ACP:malonyl-[acyl-carrier-protein] C-acyltransferase (decarboxylating) | H+ + Malonyl-acyl-carrierprotein- + 9-methyl-decanoyl-ACP → ACP + CO2 + 11-methyl-3-oxo-dodecanoyl-ACP | cytosol | 2.3.1.0 | - | -
11-methyl-3-oxo-dodecanoyl-ACP:NADP+ oxidoreductase | H+ + NADPH + 11-methyl-3-oxo-dodecanoyl-ACP ⇌ NADP + 11-methyl-3-hydroxy-dodecanoyl-ACP | cytosol | 1.1.1.0 | - | -
11-methyl-3-hydroxy-dodecanoyl-ACP hydro-lyase | 11-methyl-3-hydroxy-dodecanoyl-ACP → H2O + 11-methyl-trans-dodec-2-enoyl-ACP | cytosol | 4.2.1.0 | unknown gene | -
11-methyl-trans-dodec-2-enoyl-ACP:NAD+ oxidoreductase (A-specific) | H+ + NADH + 11-methyl-trans-dodec-2-enoyl-ACP → NAD + 11-methyl-dodecanoyl-ACP | cytosol | 1.3.1.0 | - | -
11-methyl-dodecanoyl-ACP:malonyl-[acyl-carrier-protein] C-acyltransferase (decarboxylating) | H+ + Malonyl-acyl-carrierprotein- + 11-methyl-dodecanoyl-ACP → ACP + CO2 + 13-methyl-3-oxo-tetra-decanoyl-ACP | cytosol | 2.3.1.0 | - | -
13-methyl-3-oxo-tetra-decanoyl-ACP:NADP+ oxidoreductase | H+ + NADPH + 13-methyl-3-oxo-tetra-decanoyl-ACP ⇌ NADP + 13-methyl-3-hydroxy-tetra-decanoyl-ACP | cytosol | 1.1.1.0 | - | -
13-methyl-3-hydroxy-tetra-decanoyl-ACP hydro-lyase | 13-methyl-3-hydroxy-tetra-decanoyl-ACP → H2O + 13-methyl-trans-tetra-dec-2-enoyl-ACP | cytosol | 4.2.1.0 | unknown gene | -
13-methyl-trans-tetra-dec-2-enoyl-ACP:NAD+ oxidoreductase (A-specific) | H+ + NADH + 13-methyl-trans-tetra-dec-2-enoyl-ACP → NAD + 13-methyl-tetra-decanoyl-ACP | cytosol | 1.3.1.0 | - | -
13-methyl-tetra-decanoyl-ACP:malonyl-[acyl-carrier-protein] C-acyltransferase (decarboxylating) | H+ + Malonyl-acyl-carrierprotein- + 13-methyl-tetra-decanoyl-ACP → ACP + CO2 + 15-methyl-3-oxo-hexa-decanoyl-ACP | cytosol | 2.3.1.0 | - | -
15-methyl-3-oxo-hexa-decanoyl-ACP:NADP+ oxidoreductase | H+ + NADPH + 15-methyl-3-oxo-hexa-decanoyl-ACP ⇌ NADP + 15-methyl-3-hydroxy-hexa-decanoyl-ACP | cytosol | 1.1.1.0 | - | -
15-methyl-3-hydroxy-hexa-decanoyl-ACP hydro-lyase | 15-methyl-3-hydroxy-hexa-decanoyl-ACP → H2O + 15-methyl-trans-hexa-dec-2-enoyl-ACP | cytosol | 4.2.1.0 | unknown gene | -
15-methyl-trans-hexa-dec-2-enoyl-ACP:NAD+ oxidoreductase (A-specific) | H+ + NADH + 15-methyl-trans-hexa-dec-2-enoyl-ACP → NAD + 15-methyl-hexa-decanoyl-ACP | cytosol | 1.3.1.0 | - | -
1-octadec-7-enoyl-sn-glycerol 3-phosphate O-acyltransferase (n-C18:1) | 1-octadec-11-enoyl-sn-glycerol 3-phosphate + Octadecenoyl-ACP → ACP + 1,2-dioctadec-11-enoyl-sn-glycerol 3-phosphate | cytosol | 2.3.1.51 | - | -
CDP-diacylglycerol synthetase (n-C18:1) | CTP + 1,2-dioctadec-11-enoyl-sn-glycerol 3-phosphate ⇌ PPi + CDP-1,2-dioctadec-11-enoylglycerol | cytosol | 2.7.7.41 | - | -
CDP-Diacylglycerol pyrophostatase (n-C18:1) | H2O + CDP-1,2-dioctadec-11-enoylglycerol → CMP + 1,2-dioctadec-11-enoyl-sn-glycerol 3-phosphate | cytosol | 3.6.1.26 | - | -
diacylglycerol kinase (n-C18:1) | ATP + 1,2-Diacyl-sn-glycerol dioctadec-11-enoyl ⇌ ADP + 1,2-dioctadec-11-enoyl-sn-glycerol 3-phosphate | cytosol | 2.7.1.107 | - | -
Phosphatidylserine syntase (n-C18:1) | L-Serine + CDP-1,2-dioctadec-11-enoylglycerol → H+ + CMP + phosphatidylserine dioctadec-11-enoyl | cytosol | 2.7.8.8 | - | -
Phosphatidylserine decarboxylase (n-C18:1) | 2 H+ + phosphatidylserine dioctadec-11-enoyl ⇌ CO2 + phosphatidylethanolamine dioctadec-11-enoyl | cytosol | 4.1.1.65 | - | -
Phosphatidylglycerol synthase (n-C18:0) | Glycerol-3-phosphate + CDP-1,2-dioctadecanoylglycerol ⇌ CMP + Phosphatidylglycerophosphate dioctadecanoyl | cytosol | 2.7.8.5 | - | -
phosphatidylglycerol phosphate phosphatase (n-C18:0) | H2O + Phosphatidylglycerophosphate dioctadecanoyl → H+ + Phosphate + Phosphatidylglycerol dioctadecanoyl | cytosol | 3.1.3.27 | - | -
glycerol-3-phosphate acyltransferase (C14:0) | Glycerol-3-phosphate + Myristoyl-ACP → ACP + 1-tetradecanoyl-sn-glycerol 3-phosphate | cytosol | 2.3.1.15 | - | -
1-tetradecanoyl-sn-glycerol 3-phosphate O-acyltransferase (n-C14:0) | 1-tetradecanoyl-sn-glycerol 3-phosphate + Myristoyl-ACP → ACP + 1,2-ditetradecanoyl-sn-glycerol 3-phosphate | cytosol | 2.3.1.51 | - | -
Lysophospholipase L2 (2-acylglycerophosphotidate, n-C14:0) | H2O + 2-tetradecanoyl-sn-glycerol 3-phosphate ⇌ H+ + Glycerol-3-phosphate + Myristic acid | cytosol | 3.1.1.5 | - | -
glycerol-3-phosphate dehydrogenase (ubiquinone-8) | Glycerol-3-phosphate + Ubiquinone-8 → Glycerone-phosphate + Ubiquinol-8 | cytosol | 1.1.5.3 | - | -
Phosphatidylglycerol synthase (n-C12:0) | Glycerol-3-phosphate + CDP-1,2-didodecanoylglycerol ⇌ CMP + Phosphatidylglycerophosphate didodecanoyl | cytosol | 2.7.8.5 | - | -
phosphatidylglycerol phosphate phosphatase (n-C14:0) | H2O + Phosphatidylglycerophosphate didodecanoyl → H+ + Phosphate + Phosphatidylglycerol didodecanoyl | cytosol | 3.1.3.27 | - | -
Lysophospholipase L1 (2-acylglycerophosphotidate, n-C12:0) (periplasm) | H2O + 1-dodecanoyl-sn-glycerol 3-phosphate ⇌ H+ + Glycerol-3-phosphate + ddca | cytosol | 3.1.1.5 | - | -
Lysophospholipase L2 (2-acylglycerophosphotidate, n-C16:0) | H2O + 2-hexadecanoyl-sn-glycerol 3-phosphate ⇌ H+ + Glycerol-3-phosphate + Palmitate | cytosol | 3.1.1.5 | - | -
glycerol-3-phosphate acyltransferase (C14:1) | Glycerol-3-phosphate + Tetradecenoyl-ACP → ACP + 1-tetradec-7-enoyl-sn-glycerol 3-phosphate | cytosol | 2.3.1.15 | - | -
1-tetradec-7-enoyl-sn-glycerol 3-phosphate O-acyltransferase (n-C14:1) | Tetradecenoyl-ACP + 1-tetradec-7-enoyl-sn-glycerol 3-phosphate → ACP + 1,2-ditetradec-7-enoyl-sn-glycerol 3-phosphate | cytosol | 2.3.1.51 | - | -
CDP-diacylglycerol synthetase (n-C14:1) | CTP + 1,2-ditetradec-7-enoyl-sn-glycerol 3-phosphate ⇌ PPi + CDP-1,2-ditetradec-7-enoylglycerol | cytosol | 2.7.7.41 | - | -
Phosphatidylserine syntase (n-C14:1) | L-Serine + CDP-1,2-ditetradec-7-enoylglycerol → H+ + CMP + phosphatidylserine ditetradec-7-enoyl | cytosol | 2.7.8.8 | - | -
Phosphatidylserine decarboxylase (n-C14:1) | 2 H+ + phosphatidylserine ditetradec-7-enoyl ⇌ CO2 + phosphatidylethanolamine ditetradec-7-enoyl | cytosol | 4.1.1.65 | - | -
CDP-Diacylglycerol pyrophostatase (n-C14:1) | H2O + CDP-1,2-ditetradec-7-enoylglycerol → CMP + 1,2-ditetradec-7-enoyl-sn-glycerol 3-phosphate | cytosol | 3.6.1.26 | - | -
diacylglycerol kinase (n-C14:1) | ATP + 1,2-Diacyl-sn-glycerol ditetradec-7-enoyl ⇌ ADP + 1,2-ditetradec-7-enoyl-sn-glycerol 3-phosphate | cytosol | 2.7.1.107 | - | -
Lysophospholipase L1 (2-acylglycerophosphotidate, n-C14:1) (periplasm) | H2O + 1-tetradec-7-enoyl-sn-glycerol 3-phosphate → H+ + Glycerol-3-phosphate + tetradecenoate | cytosol | 3.1.1.5 | - | -
glycerol-3-phosphate acyltransferase (C12:0) | Glycerol-3-phosphate + Dodecanoyl-ACP → ACP + 1-dodecanoyl-sn-glycerol 3-phosphate | cytosol | 2.3.1.15 | - | -
1-tetradecanoyl-sn-glycerol 3-phosphate O-acyltransferase (n-C12:0) | Dodecanoyl-ACP + 1-dodecanoyl-sn-glycerol 3-phosphate → ACP + 1,2-didodecanoyl-sn-glycerol 3-phosphate | cytosol | 2.3.1.51 | - | -
diacylglycerol kinase (n-C12:0) | ATP + 1,2-Diacyl-sn-glycerol didodecanoyl ⇌ ADP + 1,2-didodecanoyl-sn-glycerol 3-phosphate | cytosol | 2.7.1.107 | - | -
CDP-diacylglycerol synthetase (n-C12:0) | CTP + 1,2-didodecanoyl-sn-glycerol 3-phosphate ⇌ PPi + CDP-1,2-didodecanoylglycerol | cytosol | 2.7.7.41 | - | -
CDP-Diacylglycerol pyrophostatase (n-C12:0) | H2O + CDP-1,2-didodecanoylglycerol → CMP + 1,2-didodecanoyl-sn-glycerol 3-phosphate | cytosol | 3.6.1.26 | - | -
Phosphatidylserine syntase (n-C12:0) | L-Serine + CDP-1,2-didodecanoylglycerol → H+ + CMP + phosphatidylserine didodecanoyl | cytosol | 2.7.8.8 | - | -
Phosphatidylserine decarboxylase (n-C12:0) | 2 H+ + phosphatidylserine didodecanoyl ⇌ CO2 + phosphatidylethanolamine didodecanoyl | cytosol | 4.1.1.65 | - | -
Phosphatidylglycerol synthase (n-C16:1) | Glycerol-3-phosphate + CDP-1,2-dihexadec-9-enoylglycerol ⇌ CMP + Phosphatidylglycerophosphate dihexadec-9-enoyl | cytosol | 2.7.8.5 | - | -
phosphatidylglycerol phosphate phosphatase (n-C16:1) | H2O + Phosphatidylglycerophosphate dihexadec-9-enoyl → H+ + Phosphate + Phosphatidylglycerol dihexadec-9-enoyl | cytosol | 3.1.3.27 | - | -
glycerol-3-phosphate acyltransferase (C16:1) | Glycerol-3-phosphate + Hexadecenoyl-ACP → 1-hexadec-9-enoyl-sn-glycerol 3-phosphate + ACP | cytosol | 2.3.1.15 | - | -
1-hexadec-7-enoyl-sn-glycerol 3-phosphate O-acyltransferase (n-C16:1) | 1-hexadec-9-enoyl-sn-glycerol 3-phosphate + Hexadecenoyl-ACP → ACP + 1,2-dihexadec-9-enoyl-sn-glycerol 3-phosphate | cytosol | 2.3.1.51 | - | -
diacylglycerol kinase (n-C16:1) | ATP + 1,2-Diacyl-sn-glycerol dihexadec-9-enoyl ⇌ ADP + 1,2-dihexadec-9-enoyl-sn-glycerol 3-phosphate | cytosol | 2.7.1.107 | - | -
CDP-diacylglycerol synthetase (n-C16:1) | CTP + 1,2-dihexadec-9-enoyl-sn-glycerol 3-phosphate ⇌ PPi + CDP-1,2-dihexadec-9-enoylglycerol | cytosol | 2.7.7.41 | - | -
CDP-Diacylglycerol pyrophostatase (n-C16:1) | H2O + CDP-1,2-dihexadec-9-enoylglycerol → CMP + 1,2-dihexadec-9-enoyl-sn-glycerol 3-phosphate | cytosol | 3.6.1.26 | - | -
Phosphatidylserine syntase (n-C16:1) | L-Serine + CDP-1,2-dihexadec-9-enoylglycerol → H+ + CMP + phosphatidylserine dihexadec-9-enoyl | cytosol | 2.7.8.8 | - | -
Phosphatidylserine decarboxylase (n-C16:1) | 2 H+ + phosphatidylserine dihexadec-9-enoyl ⇌ CO2 + phosphatidylethanolamine dihexadec-9enoyl | cytosol | 4.1.1.65 | - | -
Lysophospholipase L1 (2-acylglycerophosphoethanolamine, n-C14:1) (periplasm) | H2O + 1-Acyl-sn-glycero-3-phosphoethanolamine tetradec-7-enoyl ⇌ H+ + Glycerophosphoethanolamine + tetradecenoate | cytosol | 3.1.1.5 | - | -
Lysophospholipase L1 (2-acylglycerophosphoethanolamine, n-C16:1) (periplasm) | H2O + 1-Acyl-sn-glycero-3-phosphoethanolamine hexadec-9-enoyl ⇌ H+ + hexadecenoate + Glycerophosphoethanolamine | cytosol | 3.1.1.5 | - | -
Lysophospholipase L1 (2-acylglycerophosphoethanolamine, n-C18:1) (periplasm) | H2O + L-2-Lysophosphatidylethanolamine ⇌ H+ + octadecenoate + Glycerophosphoethanolamine | cytosol | 3.1.1.5 | - | -
Lysophospholipase L2 (2-acylglycerophosphoethanolamine, n-C18:1) | H2O + 2-Acyl-sn-glycero-3-phosphoethanolamine octadec-11-enoyl ⇌ H+ + octadecenoate + Glycerophosphoethanolamine | cytosol | 3.1.1.5 | - | -
Lysophospholipase L1 (2-acylglycerophosphoethanolamine, n-C12:0) (periplasm) | H2O + 1-Acyl-sn-glycero-3-phosphoethanolamine dodecanoyl ⇌ H+ + Glycerophosphoethanolamine + ddca | cytosol | 3.1.1.5 | - | -
Lysophospholipase L1 (2-acylglycerophosphoethanolamine, n-C16:0) (periplasm) | H2O + 1-Acyl-sn-glycero-3-phosphoethanolamine hexadecanoyl ⇌ H+ + Glycerophosphoethanolamine + Palmitate | cytosol | 3.1.1.5 | - | -
Lysophospholipase L2 (2-acylglycerophosphoethanolamine, n-C16:0) | H2O + 2-Acyl-sn-glycero-3-phosphoethanolamine (n-C16:0) ⇌ H+ + Glycerophosphoethanolamine + Palmitate | cytosol | 3.1.1.5 | - | -
Lysophospholipase L2 (2-acylglycerophosphoglycerol, n-C16:0) | H2O + 2-Acyl-sn-glycero-3-phosphoglycerol hexadecanoyl ⇌ H+ + Glycerophosphoglycerol + Palmitate | cytosol | 3.1.1.5 | - | -
Lysophospholipase L1 (2-acylglycerophosphoglycerol, n-C16:0) (periplasm) | H2O + 1-Acyl-sn-glycero-3-phosphoglycerol hexadecanoyl ⇌ H+ + Glycerophosphoglycerol + Palmitate | cytosol | 3.1.1.5 | - | -
Hexadecanoate transport via proton symport | H+ [extracellular] + Palmitate [extracellular] ⇌ H+ [cytosol] + Palmitate [cytosol] | several | - | - | -
Lysophospholipase L1 (2-acylglycerophosphoglycerol, n-C18:0) (periplasm) | H2O + 1-Acyl-sn-glycero-3-phosphoglycerol octadecanoyl ⇌ H+ + Glycerophosphoglycerol + ocdca | cytosol | 3.1.1.5 | - | -
Lysophospholipase L2 (2-acylglycerophosphoglycerol, n-C18:0) | H2O + 2-Acyl-sn-glycero-3-phosphoglycerol octadecanoyl ⇌ H+ + Glycerophosphoglycerol + ocdca | cytosol | 3.1.1.5 | - | -
Octadecanoate transport via proton symport | H+ [extracellular] + ocdca [extracellular] ⇌ H+ [cytosol] + ocdca [cytosol] | several | - | - | -
fatty-acid--CoA ligase (octadecanoate) | H+ + ATP + CoA + ocdca → PPi + AMP + strcoa | cytosol | 6.2.1.3 | - | -
stearoyl-1-acylglycerol-3-phosphate O-acyltransferase | 1-octadecanoyl-sn-glycerol 3-phosphate + strcoa → CoA + 1,2-dioctadecanoyl-sn-glycerol 3-phosphate | cytosol | 2.3.1.51 | - | -
CDP-diacylglycerol synthetase (n-C18:0) | CTP + 1,2-dioctadecanoyl-sn-glycerol 3-phosphate ⇌ PPi + CDP-1,2-dioctadecanoylglycerol | cytosol | 2.7.7.41 | - | -
CDP-Diacylglycerol pyrophostatase (n-C18:0) | H2O + CDP-1,2-dioctadecanoylglycerol → CMP + 1,2-dioctadecanoyl-sn-glycerol 3-phosphate | cytosol | 3.6.1.26 | - | -
diacylglycerol kinase (n-C18:0) | ATP + 1,2-Diacyl-sn-glycerol dioctadecanoyl ⇌ ADP + 1,2-dioctadecanoyl-sn-glycerol 3-phosphate | cytosol | 2.7.1.107 | - | -
Phosphatidylserine syntase (n-C18:0) | L-Serine + CDP-1,2-dioctadecanoylglycerol → H+ + CMP + phosphatidylserine dioctadecanoyl | cytosol | 2.7.8.8 | - | -
Phosphatidylserine decarboxylase (n-C18:0) | 2 H+ + phosphatidylserine dioctadecanoyl ⇌ CO2 + phosphatidylethanolamine dioctadecanoyl | cytosol | 4.1.1.65 | - | -
Lysophospholipase L2 (2-acylglycerophosphoethanolamine, n-C18:0) | H2O + 2-Acyl-sn-glycero-3-phosphoethanolamine (n-C18:0) ⇌ H+ + Glycerophosphoethanolamine + ocdca | cytosol | 3.1.1.5 | - | -
Lysophospholipase L2 (2-acylglycerophosphoethanolamine, n-C12:0) | H2O + 2-Acyl-sn-glycero-3-phosphoethanolamine dodecanoyl ⇌ H+ + Glycerophosphoethanolamine + ddca | cytosol | 3.1.1.5 | - | -
Lysophospholipase L2 (2-acylglycerophosphoethanolamine, n-C16:1) | H2O + 2-Acyl-sn-glycero-3-phosphoethanolamine hexadec-9-enoyl ⇌ H+ + hexadecenoate + Glycerophosphoethanolamine | cytosol | 3.1.1.5 | - | -
Lysophospholipase L1 (2-acylglycerophosphoethanolamine, n-C14:0) (periplasm) | H2O + 1-Acyl-sn-glycero-3-phosphoethanolamine tetradecanoyl ⇌ H+ + Glycerophosphoethanolamine + Myristic acid | cytosol | 3.1.1.5 | - | -
Lysophospholipase L2 (2-acylglycerophosphoethanolamine, n-C14:0) | H2O + 2-Acyl-sn-glycero-3-phosphoethanolamine tetradecanoyl ⇌ H+ + Glycerophosphoethanolamine + Myristic acid | cytosol | 3.1.1.5 | - | -
fatty-acid--CoA ligase (tetradecanoate) | H+ + ATP + CoA + Myristic acid → PPi + AMP + Myristoyl-CoA | cytosol | 6.2.1.3 | - | -
Lysophospholipase L1 (2-acylglycerophosphoglycerol, n-C14:0) (periplasm) | H2O + 1-Acyl-sn-glycero-3-phosphoglycerol tetradecanoyl ⇌ H+ + Glycerophosphoglycerol + Myristic acid | cytosol | 3.1.1.5 | - | -
Lysophospholipase L1 (2-acylglycerophosphoglycerol, n-C12:0) (periplasm) | H2O + 1-Acyl-sn-glycero-3-phosphoglycerol dodecanoyl ⇌ H+ + Glycerophosphoglycerol + ddca | cytosol | 3.1.1.5 | - | -
Lysophospholipase L2 (2-acylglycerophosphoglycerol, n-C12:0) | H2O + 2-Acyl-sn-glycero-3-phosphoglycerol dodecanoyl ⇌ H+ + Glycerophosphoglycerol + ddca | cytosol | 3.1.1.5 | - | -
Lysophospholipase L2 (2-acylglycerophosphoglycerol, n-C16:1) | H2O + 2-Acyl-sn-glycero-3-phosphoglycerol hexadec-9-enoyl ⇌ H+ + Glycerophosphoglycerol + hexadecenoate | cytosol | 3.1.1.5 | - | -
Lysophospholipase L2 (2-acylglycerophosphoglycerol, n-C14:0) | H2O + 2-Acyl-sn-glycero-3-phosphoglycerol tetradecanoyl ⇌ H+ + Glycerophosphoglycerol + Myristic acid | cytosol | 3.1.1.5 | - | -
Tetradecanoate transport via proton symport | H+ [extracellular] + Myristic acid [extracellular] ⇌ H+ [cytosol] + Myristic acid [cytosol] | several | - | - | -
fatty-acid--CoA ligase (hexadecenoate), peroxisomal | H+ + ATP + CoA + hexadecenoate → PPi + AMP + Hexadecenoyl-CoA | cytosol | 6.2.1.3 | - | -
fatty-acid--CoA ligase (octadecenoate) | H+ + ATP + CoA + octadecenoate → PPi + AMP + Octadecenoyl-CoA | cytosol | 6.2.1.3 | - | -
1-octadecanoyl-sn-glycerol 3-phosphate O-acyltransferase (n-C18:0) | Octadecanoyl-ACP + 1-octadecanoyl-sn-glycerol 3-phosphate → ACP + 1,2-dioctadecanoyl-sn-glycerol 3-phosphate | cytosol | 2.3.1.51 | - | -
1-hexadecanoyl-sn-glycerol 3-phosphate O-acyltransferase (n-C16:0) | 1-hexadecanoyl-sn-glycerol 3-phosphate + Palmitoyl-ACP → ACP + 1,2-dihexadecanoyl-sn-glycerol 3-phosphate | cytosol | 2.3.1.51 | - | -
4-methyl-3-oxo-pentanoyl-ACP:NADP+ oxidoreductase | H+ + NADPH + 4-methyl-3-oxo-pentanoyl-ACP ⇌ NADP + 4-methyl-3-hydroxy-pentanoyl-ACP | cytosol | 1.1.1.0 | - | -
Dipeptide transport via ABC system (met-ala) | ATP [cytosol] + H2O [cytosol] + met-L-ala-L [extracellular] → H+ [cytosol] + ADP [cytosol] + met-L-ala-L [cytosol] + Phosphate [cytosol] | several | 3.A.1.5.- | - | -
L-Valine-ABC transport | ATP [cytosol] + H2O [cytosol] + L-Valine [extracellular] → H+ [cytosol] + ADP [cytosol] + Phosphate [cytosol] + L-Valine [cytosol] | several | 3.6.3.22 | - | -
L-valine transport in via proton symport | H+ [extracellular] + L-Valine [extracellular] ⇌ H+ [cytosol] + L-Valine [cytosol] | several | - | - | -
Dipeptide transport via ABC system (ala-leu) | ATP [cytosol] + H2O [cytosol] + Ala-Leu [extracellular] → H+ [cytosol] + ADP [cytosol] + Phosphate [cytosol] + Ala-Leu [cytosol] | several | 3.6.3.23 | - | -
aminopeptidase | H2O + Ala-Leu → L-Alanine + L-Leucine | cytosol | 3.4.13.18 | - | -
Deoxyribose transport via ABC system | ATP [cytosol] + H2O [cytosol] + Thyminose [extracellular] → H+ [cytosol] + ADP [cytosol] + Phosphate [cytosol] + Thyminose [cytosol] | several | 3.6.3.17 | - | -
Carnityl-CoA dehydratse | Carnitinyl-CoA ⇌ H2O + crotonobetainyl-CoA | cytosol | 4.2.1.- | - | -
Gly-Cys ABC transporters | ATP [cytosol] + H2O [cytosol] + Gly-Cys [extracellular] → ADP [cytosol] + Phosphate [cytosol] + Gly-Cys [cytosol] | several | 3.A.1.5.- | - | -
FMNH2-dependent monooxygenase (sulfoacetate) | Sulfoacetate + FMNH2 + O2 → H2O + Glyoxalate + Sulfite + FMN | cytosol | - | - | -
NAD(P) transhydrogenase | 2 H+ [extracellular] + NADH [cytosol] + NADP [cytosol] ⇌ 2 H+ [cytosol] + NAD [cytosol] + NADPH [cytosol] | several | 1.6.1.1 | - | -
L-methionine R-oxide transport via ABC system | ATP [cytosol] + H2O [cytosol] + L-methionine R-oxide [extracellular] → H+ [cytosol] + ADP [cytosol] + Phosphate [cytosol] + L-methionine R-oxide [cytosol] | several | - | - | -
choline transport via proton symport | H+ [extracellular] + Choline [extracellular] ⇌ H+ [cytosol] + Choline [cytosol] | several | - | - | -
iron (III) dicitrate transport via ABC system | ATP [cytosol] + H2O [cytosol] + fe3 [extracellular] + 2 Citrate [extracellular] → H+ [cytosol] + ADP [cytosol] + Phosphate [cytosol] + fe3 [cytosol] + 2 Citrate [cytosol] | several | - | - | -
10-methyl-trans-undec-2-enoyl-ACP:NAD+ oxidoreductase (A-specific) | H+ + NADH + 10-methyl-trans-undec-2-enoyl-ACP → NAD + 10-methyl-undecanoyl-ACP | cytosol | 1.3.1.0 | - | -
10-methyl-undecanoyl-ACP:malonyl-[acyl-carrier-protein] C-acyltransferase (decarboxylating) | H+ + 10-methyl-undecanoyl-ACP + Malonyl-acyl-carrierprotein- → ACP + CO2 + 12-methyl-3-oxo-tridecanoyl-ACP | cytosol | 2.3.1.0 | - | -
12-methyl-3-oxo-tridecanoyl-ACP:NADP+ oxidoreductase | H+ + NADPH + 12-methyl-3-oxo-tridecanoyl-ACP ⇌ NADP + 12-methyl-3-hydroxy-tridecanoyl-ACP | cytosol | 1.1.1.0 | - | -
L-rhamnose transport via proton symport | H+ [extracellular] + L-Rhamnose [extracellular] ⇌ H+ [cytosol] + L-Rhamnose [cytosol] | several | - | - | -
acyl-CoA dehydrogenase (octanoyl-CoA) | H+ + NADH + (2E)-Octenoyl-CoA → NAD + Octanoyl-CoA | cytosol | 1.3.99.3 | - | -
Vitamin ABC transport | ATP [cytosol] + H2O [cytosol] + Vitamin B12 [extracellular] → H+ [cytosol] + ADP [cytosol] + Phosphate [cytosol] + Vitamin B12 [cytosol] | several | - | - | -
INSt2r | H+ [extracellular] + Inosine [extracellular] ⇌ H+ [cytosol] + Inosine [cytosol] | several | - | - | -
Orthophosphate-ABC transport | ATP [cytosol] + H2O [cytosol] + Phosphate [extracellular] ⇌ H+ [cytosol] + ADP [cytosol] + 2 Phosphate [cytosol] | several | 3.6.3.27 | - | -
3-Oxooctodecanoyl-ACP:malonyl-[acyl-carrier-protein] C-acyltransferase (decarboxylating) | H+ + hexadecanoyl-acp + Malonyl-acyl-carrierprotein- → ACP + CO2 + 3-Oxooctodecanoyl-ACP | cytosol | 2.3.1.0 | - | -
3-Hydroxyoctodecanoyl-ACP:NADP+ oxidoreductase | H+ + NADPH + 3-Oxooctodecanoyl-ACP ⇌ NADP + 3-Hydroxyoctodecanoyl-ACP | cytosol | 1.1.1.0 | - | -
arsenite transporter via uniport | Arsenite [cytosol] ⇌ Arsenite [extracellular] | several | - | - | -
betaine (glycine betaine) transport in/out via proton symport | H+ [extracellular] + BET [extracellular] ⇌ H+ [cytosol] + BET [cytosol] | several | 2.A.1.6.- | - | -
Gly-Try ABC transporters | ATP [cytosol] + H2O [cytosol] + Gly-Tyr [extracellular] → ADP [cytosol] + Phosphate [cytosol] + Gly-Tyr [cytosol] | several | 3.A.1.5.- | - | -
Sulfate-ABC transport | ATP [cytosol] + H2O [cytosol] + Sulfate [extracellular] → H+ [cytosol] + ADP [cytosol] + Phosphate [cytosol] + Sulfate [cytosol] | several | 3.6.3.25 | - | -
Sulfate adenyltransferase | ATP + H2O + GTP + Sulfate ⇌ PPi + Phosphate + GDP + APS | cytosol | 2.7.7.4 | - | -
APSPTi | trdrd + APS → Sulfite + AMP + trdox | cytosol | 1.8.4.10 | - | -
peptide-methionine:thioredoxin-disulfide S-oxidoreductase | H2O + trdox + Peptide-L-methionine ⇌ trdrd + Peptide-L-methionine (R)-S-oxide | cytosol | 1.8.4.12 | - | -
cysteine synthase (Thiosulfate) | H2S2O3 + O-Acetyl-L-serine + trdrd → Acetate + Sulfite + L-Cysteine + trdox | cytosol | 2.5.1.47 | - | -
hydrogen peroxide reductase (thioredoxin) | trdrd + H2O2 → 2 H2O + trdox | cytosol | 1.11.1.- | - | -
sulfate transport in via proton symport | H+ [extracellular] + Sulfate [extracellular] ⇌ H+ [cytosol] + Sulfate [cytosol] | several | 2.A.53.-.- | unknown gene | -
NADH dehydrogenase (ubiquinone-8 & 3.5 protons) | 4.5 H+ [cytosol] + NADH [cytosol] + Ubiquinone-8 [cytosol] ⇌ 3.5 H+ [extracellular] + NAD [cytosol] + Ubiquinol-8 [cytosol] | several | 1.6.5.3 | - | -
3-Phospho-D-glyceroyl phosphate phosphohydrolase | H2O + 1,3-Bisphospho-D-glycerate → 2 H+ + Phosphate + 3-Phosphoglycerate | cytosol | 3.6.1.7 | - | -
Spermidine-ABC transport | ATP [cytosol] + H2O [cytosol] + Spermidine [extracellular] → H+ [cytosol] + ADP [cytosol] + Phosphate [cytosol] + Spermidine [cytosol] | several | 3.6.3.31 | - | -
Spermidine acetyltransferase | Acetyl-CoA + Spermidine → H+ + CoA + N1-Acetylspermidine | cytosol | 2.3.1.57 | - | -
Spermidine acetyltransferase (N8) | Acetyl-CoA + Spermidine → H+ + CoA + N8-Acetylspermidine | cytosol | 2.3.1.57 | - | -
S-(5-deoxy-D-ribos-5-yl)-L-homocysteine homocysteine-lyase | S-Ribosylhomocysteine → Homocysteine + 4-5-dihydroxy-2-3-pentanedione | cytosol | 4.4.1.21 | - | -
NAD kinase (dTTP) | NAD + TTP ⇌ NADP + dTDP | cytosol | 2.7.1.23 | - | -
butanoate transport in via proton symport | H+ [extracellular] + Butyrate [extracellular] ⇌ H+ [cytosol] + Butyrate [cytosol] | several | - | - | -
Superoxide:superoxide oxidoreductase | 2 O2- → O2 + H2O2 | cytosol | 1.15.1.1 | - | -
Guanosine ion-coupled transport | H+ [extracellular] + Guanosine [extracellular] ⇌ H+ [cytosol] + Guanosine [cytosol] | several | - | - | -
EX_pro_L_e | L-Proline [extracellular] ⇌ L-Proline [cytosol] | several | - | - | -
Proline dehydrogenase | L-Proline + FAD ⇌ 1-Pyrroline-5-carboxylate + FADH2 | cytosol | 1.5.99.8 | - | -
Na+:proline symport | Na+ [extracellular] + L-Proline [extracellular] ⇌ Na+ [cytosol] + L-Proline [cytosol] | several | - | - | -
L-proline transport in via proton symport | H+ [extracellular] + L-Proline [extracellular] ⇌ H+ [cytosol] + L-Proline [cytosol] | several | - | - | -
L-arabinose transport via proton symport | H+ [extracellular] + L-Arabinose [extracellular] ⇌ H+ [cytosol] + L-Arabinose [cytosol] | several | - | - | -
D-serine transport in/out via proton symport | H+ [extracellular] + D-Serine [extracellular] ⇌ H+ [cytosol] + D-Serine [cytosol] | several | 2.A.3.1.- | - | -
sn-Glycerol ABC transport | ATP [cytosol] + H2O [cytosol] + Glycerol-3-phosphate [extracellular] → H+ [cytosol] + ADP [cytosol] + Phosphate [cytosol] + Glycerol-3-phosphate [cytosol] | several | 3.6.3.20 | - | -
L-Histidine-ABC transport | ATP [cytosol] + H2O [cytosol] + L-Histidine [extracellular] → H+ [cytosol] + ADP [cytosol] + Phosphate [cytosol] + L-Histidine [cytosol] | several | 3.6.3.21 | - | -
potassium transport out via proton antiport | H+ [extracellular] + K+ [cytosol] ⇌ H+ [cytosol] + K+ [extracellular] | several | 2.A.37.-.- | - | -
Dipeptide transport via ABC system (cgly) | ATP [cytosol] + H2O [cytosol] + Cys-Gly [extracellular] → H+ [cytosol] + ADP [cytosol] + Phosphate [cytosol] + Cys-Gly [cytosol] | several | 3.6.3.23 | - | -
myristoyl-lipoteichoic acid synthesis (n=24), linked, N-acetylglucosamine substituted | 24 UDP-N-acetylglucosamine + Myristoyllipoteichoic acid (n=24), linked, unsubstituted ⇌ 24 UDP + Myristoyllipoteichoic acid (n=24), linked, N-acetyl-D-glucosamine | cytosol | 2.7.8.- | - | -
Lysophospholipase L2 (2-acylglycerophosphoethanolamine, n-C14:1) | H2O + 2-Acyl-sn-glycero-3-phosphoethanolamine tetradec-7-enoyl → H+ + Glycerophosphoethanolamine + tetradecenoate | cytosol | 3.1.1.5 | - | -
FACOAL150(ISO) | H+ + ATP + CoA + fa3 → PPi + AMP + fa3coa | cytosol | 6.2.1.3 | - | -
Undecaprenyl-diphospho-N-acetylmuramoyl-(N-acetylglucosamine)- | ATP + Undecaprenyl-diphospho-N-acetylmuramoyl--N-acetylglucosamine-L-ala-D-glu-meso-2-6-diaminopimeloyl-D-ala-D-ala + NH3 → H+ + ADP + Phosphate + Undecaprenyl-diphospho-N-acetylmuramoyl-(N-acetylglucosamine)-L-alanyl-D-glutaminyl-meso-2,6-diaminopimeloyl-D-alanyl-D-alanine | cytosol | 6.3.1.2 | - | -
anteisoheptadecanoyl-lipoteichoic acid synthesis (n=24), linked, N-acetylglucosamine substituted | 24 UDP-N-acetylglucosamine + Anteisoheptadecanoyllipoteichoic acid (n=24), linked, unsubstituted ⇌ 24 UDP + Anteisoheptadecanoyllipoteichoic acid (n=24), linked, N-acetyl-D-glucosamine | cytosol | 2.7.8.- | - | -
trans-Octodec-2-enoyl-ACP:NAD+ oxidoreductase (A-specific) | H+ + NADH + trans-Octodec-2-enoyl-ACP → NAD + Octodecanoyl-ACP | cytosol | 1.3.1.0 | - | -
Dipeptide transport via ABC system (ala-glu) | ATP [cytosol] + H2O [cytosol] + ala-L-glu-L [extracellular] → H+ [cytosol] + ADP [cytosol] + Phosphate [cytosol] + ala-L-glu-L [cytosol] | several | 3.A.1.5.- | - | -
L-Methionine ABC transport | ATP [cytosol] + H2O [cytosol] + L-Methionine [extracellular] → H+ [cytosol] + ADP [cytosol] + L-Methionine [cytosol] + Phosphate [cytosol] | several | 3.6.3.22 | - | -
Lysophospholipase L2 (2-acylglycerophosphoglycerol, n-C14:1) | H2O + 2-Acyl-sn-glycero-3-phosphoglycerol tetradec-7-enoyl → H+ + Glycerophosphoglycerol + tetradecenoate | cytosol | 3.1.1.5 | - | -
GTP 7,8-8,9-dihydrolase | H2O + GTP → H+ + Formate + 7,8-Dihydroneopterin 3'-triphosphate | cytosol | 3.5.4.16 | - | -
formate dehydrogenase (quinone-8: 2 protons) | 3 H+ [cytosol] + Formate [cytosol] + Ubiquinone-8 [cytosol] → 2 H+ [extracellular] + CO2 [cytosol] + Ubiquinol-8 [cytosol] | several | 1.2.2.1 | - | -
formate transport in via proton symport | H+ [extracellular] + Formate [extracellular] ⇌ H+ [cytosol] + Formate [cytosol] | several | - | - | -
glycinamide ribonucleotide transformylase | ATP + Formate + GAR → H+ + ADP + Phosphate + N-Formyl-GAR | cytosol | 2.1.2.- | - | -
Adenosine 3',5'-bisphosphate 3'(2')-phosphohydrolase | H2O + Adenosine 3-5-bisphosphate → H+ + Phosphate + AMP | cytosol | 3.1.3.7 | - | -
acyl-CoA dehydrogenase (tetradecanoyl-CoA) | H+ + NADH + (2E)-Tetradecenoyl-CoA → NAD + Myristoyl-CoA | cytosol | 1.3.99.3 | - | -
succinate dehyrdogenase | Ubiquinone-8 + FADH2 → Ubiquinol-8 + FAD | cytosol | - | - | -
Lysophospholipase L1 (2-acylglycerophosphoethanolamine, n-C18:0) (periplasm) | H+ + H2O + L-2-Lysophosphatidylethanolamine → Glycerophosphoethanolamine + ocdca | cytosol | 3.1.1.5 | - | -
Xanthine ion-coupled transport | H+ [extracellular] + XAN [extracellular] ⇌ H+ [cytosol] + XAN [cytosol] | several | 2.A.40.-.- | - | -
Dipeptide transport via ABC system (gly-asp) | ATP [cytosol] + H2O [cytosol] + gly-asp-L [extracellular] → H+ [cytosol] + ADP [cytosol] + Phosphate [cytosol] + gly-asp-L [cytosol] | several | 3.6.3.23 | - | -
Fucose 1-phosphate transport via phosphate antiport | 2 Phosphate [cytosol] + L-Fucose 1-phosphate [extracellular] ⇌ 2 Phosphate [extracellular] + L-Fucose 1-phosphate [cytosol] | several | - | - | -
NADPH:protein-disulfide oxidoreductase | NADP + Protein dithiol ⇌ H+ + NADPH + Protein disulfide | cytosol | 1.8.1.8 | - | -
Na+/malate symporter | Na+ [extracellular] + L-Malate [extracellular] ⇌ L-Malate [cytosol] + Na+ [cytosol] | several | - | - | -
Malate dehydrogenase (ubiquinone 8 as acceptor) | L-Malate + Ubiquinone-8 → Oxaloacetate + Ubiquinol-8 | cytosol | 1.1.5.4 | - | -
L-malate transport in via proton symport | H+ [extracellular] + L-Malate [extracellular] ⇌ H+ [cytosol] + L-Malate [cytosol] | several | 2.A.56.-.- | - | -
Carnitine/butyrobetaine antiporter | gamma-butyrobetaine [cytosol] + Carnitine [extracellular] ⇌ gamma-butyrobetaine [extracellular] + Carnitine [cytosol] | several | - | - | -
deoxyinosine transport in via proton symport | H+ [extracellular] + Deoxyinosine [extracellular] ⇌ H+ [cytosol] + Deoxyinosine [cytosol] | several | - | - | -
cytochrome oxidase bo3 (ubiquinol-8: 2.5 protons) | 2.5 H+ [cytosol] + 0.5 O2 [cytosol] + Ubiquinol-8 [cytosol] → 2.5 H+ [extracellular] + H2O [cytosol] + Ubiquinone-8 [cytosol] | several | - | - | -
Thiosulfate-ABC transport | ATP [cytosol] + H2O [cytosol] + H2S2O3 [extracellular] → H+ [cytosol] + ADP [cytosol] + Phosphate [cytosol] + H2S2O3 [cytosol] | several | 3.6.3.25, 7.3.2.d | - | -
DADNt2 | H+ [extracellular] + Deoxyadenosine [extracellular] ⇌ H+ [cytosol] + Deoxyadenosine [cytosol] | several | - | - | -
2-Acetolactate methylmutase | ALCTT ⇌ 2-Oxo-3-hydroxyisovalerate | cytosol | 1.1.1.86 | - | -
FMNH2-dependent monooxygenase | FMNH2 + O2 + Isethionate → H2O + Sulfite + FMN + Glycolaldehyde | cytosol | 1.14.14.5 | - | -